Biosynthesis of ansamycins in Mycoplasma pneumoniae (strain ATCC 29342 / M129)
Subsystem of Path2Models BMID000000140625, a genome-scale metabolic model of Mycoplasma pneumoniae (strain ATCC 29342 / M129). It holds 1 reaction and 1 gene.
The model assigns no subsystems; reactions are grouped by the KEGG pathway of their KEGG reaction, so a group may be only a fragment of its pathway. Arrows are two-way because the pipeline did not curate directions.

1. sedoheptulose-7-phosphate:D-glyceraldehyde-3-phosphate glycolaldehydetransferase, EC 2.2.1.-, 2.2.1.1
   sedoheptulose 7-phosphate(2-) + 1-deoxy-1-imino-D-erythrose 4-phosphate ⇌ 3-amino-3-deoxy-D-fructose 6-phosphate + D-ribose 5-phosphate  (intracellular)
   Genes: MPN082